One subsystem of AGORA2 Cutibacterium acnes FZ1 2 0, a genome-scale metabolic model of Cutibacterium acnes FZ1 2 0, version 2.01: 18 reactions and 17 genes.

1. 1-deoxy-D-xylulose 5-phosphate synthase, EC 4.1.3.37
   Glyceraldehyde 3-phosphate + proton + Pyruvate → Carbon dioxide + 1-deoxy-D-xylulose 5-phosphate  (cytosol)
   Genes: 1276649.3.1114.peg

2. 1-deoxy-D-xylulose reductoisomerase, reversible, EC 1.1.1.267
   1-deoxy-D-xylulose 5-phosphate + proton + Nicotinamide adenine dinucleotide phosphate - reduced ⇌ 2-C-methyl-D-erythritol 4-phosphate + Nicotinamide adenine dinucleotide phosphate  (cytosol)
   Genes: TIA1EST31_RS03690 or WP_002518367.1

3. 2-C-methyl-D-erythritol 4-phosphate cytidylyltransferase, EC 2.7.7.60
   2-C-methyl-D-erythritol 4-phosphate + CTP + proton → 4-(cytidine 5-diphospho)-2-C-methyl-D-erythritol + Diphosphate  (cytosol)
   Genes: TIA1EST31_RS09165 or WP_002517178.1

4. 4-(cytidine 5-diphospho)-2-C-methyl-D-erythritol kinase, EC 2.7.1.148
   4-(cytidine 5-diphospho)-2-C-methyl-D-erythritol + ATP → 2-phospho-4-(cytidine 5-diphospho)-2-C-methyl-D-erythritol + ADP + proton  (cytosol)
   Genes: TIA1EST31_RS08345

5. 2-C-methyl-D-erythritol 2,4-cyclodiphosphate synthase, EC 4.6.1.12
   2-phospho-4-(cytidine 5-diphospho)-2-C-methyl-D-erythritol → 2-C-methyl-D-erythritol 2,4-cyclodiphosphate + CMP  (cytosol)
   Genes: WP_002518734.1 or TIA1EST31_RS0110960

6. 2C-methyl-D-erythritol 2,4 cyclodiphosphate dehydratase, EC 1.17.7.1
   2-C-methyl-D-erythritol 2,4-cyclodiphosphate + Nicotinamide adenine dinucleotide - reduced → 1-hydroxy-2-methyl-2-(E)-butenyl 4-diphosphate + Water + Nicotinamide adenine dinucleotide  (cytosol)
   Genes: TIA1EST31_RS03710

7. 1-hydroxy-2-methyl-2-(E)-butenyl 4-diphosphate reductase (dmpp), EC 1.17.1.2
   1-hydroxy-2-methyl-2-(E)-butenyl 4-diphosphate + proton + Nicotinamide adenine dinucleotide - reduced → Dimethylallyl diphosphate + Water + Nicotinamide adenine dinucleotide  (cytosol)
   Genes: WP_002515204.1 or TIA1EST31_RS08105

8. 4-hydroxy-3-methylbut-2-enyl diphosphate reductase (NADP), reversible, EC 1.17.1.2
   1-hydroxy-2-methyl-2-(E)-butenyl 4-diphosphate + proton + Nicotinamide adenine dinucleotide phosphate - reduced ⇌ Dimethylallyl diphosphate + Water + Nicotinamide adenine dinucleotide phosphate  (cytosol)
   Genes: TIA1EST31_RS08105 or WP_002515204.1

9. dimethylallyl-diphosphate:leachianone-G 2-dimethylallyltransferase
   Dimethylallyl diphosphate + Leachianone G ⇌ Diphosphate + Sophoraflavanone G  (cytosol)
   Genes: TIA1EST31_RS06105 or WP_002551076.1

10. dimethylallyl-diphosphate:naringenin 8-dimethylallyltransferase
   Dimethylallyl diphosphate + Naringenin ⇌ Flavaprenin + Diphosphate  (cytosol)
   Genes: WP_002515366.1 or TIA1EST31_RS01835

11. 1-hydroxy-2-methyl-2-(E)-butenyl 4-diphosphate reductase (ipdp), EC 1.17.1.2
   1-hydroxy-2-methyl-2-(E)-butenyl 4-diphosphate + proton + Nicotinamide adenine dinucleotide - reduced → Water + Isopentenyl diphosphate + Nicotinamide adenine dinucleotide  (cytosol)
   Genes: WP_002515204.1 or TIA1EST31_RS08105

12. geranylgeranyltranstransferase, EC 2.5.1.81
   2-trans,6-trans,10-trans-geranylgeranyl diphosphate(3-) + Isopentenyl diphosphate → all-trans-Pentaprenyl diphosphate + Diphosphate  (cytosol)
   Genes: TIA1EST31_RS01970

13. trans-pentaprenyltranstransferase, EC 2.5.1.90
   Isopentenyl diphosphate + all-trans-Pentaprenyl diphosphate → all-trans-Hexaprenyl diphosphate + Diphosphate  (cytosol)
   Genes: TIA1EST31_RS01970

14. trans-hexaprenyltranstransferase, EC 2.5.1.30
   all-trans-Hexaprenyl diphosphate + Isopentenyl diphosphate → all-trans-Heptaprenyl diphosphate + Diphosphate  (cytosol)
   Genes: TIA1EST31_RS01970

15. all-trans-Heptaprenyltransferase, EC 2.5.1.90
   all-trans-Heptaprenyl diphosphate + Isopentenyl diphosphate → all-trans-Octaprenyl diphosphate + Diphosphate  (cytosol)
   Genes: TIA1EST31_RS01970

16. All-trans-Octaprenyltransferase
   Isopentenyl diphosphate + all-trans-Octaprenyl diphosphate → all-trans-Nonaprenyl diphosphate; solanesyl diphosphate + Diphosphate  (cytosol)
   Genes: TIA1EST31_RS01970

17. isopentenyl-diphosphateNAD(P)+ oxidoreductase, EC 1.17.1.2
   1-hydroxy-2-methyl-2-(E)-butenyl 4-diphosphate + proton + Nicotinamide adenine dinucleotide phosphate - reduced → Water + Isopentenyl diphosphate + Nicotinamide adenine dinucleotide phosphate  (cytosol)
   Genes: TIA1EST31_RS08105 or WP_002515204.1

18. S-prenyl-L-cysteine:oxygen oxidoreductase
   Water + O2 + Prenyl-L-cysteine → L-cysteine + Hydrogen peroxide + Prenal  (cytosol)
   Genes: WP_002518120.1

Genes: TIA1EST31_RS08345, WP_002515204.1, TIA1EST31_RS08105, TIA1EST31_RS03690, WP_002518367.1, 1276649.3.1114.peg, TIA1EST31_RS01970, TIA1EST31_RS06105, WP_002551076.1, TIA1EST31_RS03710, WP_002518734.1, TIA1EST31_RS0110960, TIA1EST31_RS09165, WP_002517178.1, WP_002515366.1, TIA1EST31_RS01835, WP_002518120.1

Subsystem: Terpenoid backbone biosynthesis